Pathway: Fatty acid metabolism - Bartonella henselae BM1374163
KEGG pathway bhn01212
Organism: Bartonella henselae BM1374163 (Prokaryotes > Bacteria > Alphaproteobacteria > Bartonella)
Derived from the reference map by orthology, which does not show that the pathway is active here.
Only part of this genome's gene assignments is listed here.
Class: Pathway map

[Fatty acid biosynthesis, elongation (module M00083, complete in this genome)]
1) Acetyl-[acyl-carrier protein] + Malonyl-[acyl-carrier protein] => Acetoacetyl-[acp]. Acetyl-[acyl-carrier protein] + Malonyl-[acyl-carrier protein] <=> Acetoacetyl-[acp] + CO2 + Acyl-carrier protein (R04355, EC 2.3.1.179, 2.3.1.41). Catalysed by 3-oxoacyl-[acyl-carrier-protein] synthase I: fabB (PRJBM_00130); 3-oxoacyl-[acyl-carrier-protein] synthase II: fabF1 (PRJBM_00545), fabF3 (PRJBM_00733), fabF2 (PRJBM_00734).
2) Acetoacetyl-[acp] => (3R)-3-Hydroxybutanoyl-[acyl-carrier protein]. (3R)-3-Hydroxybutanoyl-[acyl-carrier protein] + NADP+ <=> Acetoacetyl-[acp] + NADPH + H+ (R04533, EC 1.1.1.100). Catalysed by 3-oxoacyl-[acyl-carrier protein] reductase: fabG (PRJBM_00543).
3) (3R)-3-Hydroxybutanoyl-[acyl-carrier protein] => But-2-enoyl-[acyl-carrier protein]. (3R)-3-Hydroxybutanoyl-[acyl-carrier protein] <=> But-2-enoyl-[acyl-carrier protein] + H2O (R04428, EC 4.2.1.59). Catalysed by 3-hydroxyacyl-[acyl-carrier protein] dehydratase / trans-2-decenoyl-[acyl-carrier protein] isomerase: fabA (PRJBM_00131); 3-hydroxyacyl-[acyl-carrier-protein] dehydratase: fabZ (PRJBM_00643).
4) But-2-enoyl-[acyl-carrier protein] => Butyryl-[acp]. Butyryl-[acp] + NAD+ <=> But-2-enoyl-[acyl-carrier protein] + NADH + H+ (R04429, EC 1.3.1.9). Catalysed by enoyl-[acyl-carrier protein] reductase I: fabI1 (PRJBM_00129), fabI2 (PRJBM_00437). Alternatively: Butyryl-[acp] + NADP+ <=> But-2-enoyl-[acyl-carrier protein] + NADPH + H+ (R04430, EC 1.3.1.10). Catalysed by enoyl-[acyl-carrier protein] reductase I: fabI1, fabI2.
5) Butyryl-[acp] + Malonyl-[acyl-carrier protein] => 3-Oxohexanoyl-[acp]. Butyryl-[acp] + Malonyl-[acyl-carrier protein] <=> 3-Oxohexanoyl-[acp] + CO2 + Acyl-carrier protein (R04952, EC 2.3.1.179, 2.3.1.41). Catalysed by 3-oxoacyl-[acyl-carrier-protein] synthase I: fabB; 3-oxoacyl-[acyl-carrier-protein] synthase II: fabF1, fabF3, fabF2.
6) 3-Oxohexanoyl-[acp] => (3R)-3-Hydroxyhexanoyl-[acyl-carrier protein]. (3R)-3-Hydroxyhexanoyl-[acyl-carrier protein] + NADP+ <=> 3-Oxohexanoyl-[acp] + NADPH + H+ (R04953, EC 1.1.1.100). Catalysed by 3-oxoacyl-[acyl-carrier protein] reductase: fabG.
7) (3R)-3-Hydroxyhexanoyl-[acyl-carrier protein] => trans-Hex-2-enoyl-[acp]. (3R)-3-Hydroxyhexanoyl-[acyl-carrier protein] <=> trans-Hex-2-enoyl-[acp] + H2O (R04954, EC 4.2.1.59). Catalysed by 3-hydroxyacyl-[acyl-carrier protein] dehydratase / trans-2-decenoyl-[acyl-carrier protein] isomerase: fabA; 3-hydroxyacyl-[acyl-carrier-protein] dehydratase: fabZ.
8) trans-Hex-2-enoyl-[acp] => Hexanoyl-[acp]. Hexanoyl-[acp] + NAD+ <=> trans-Hex-2-enoyl-[acp] + NADH + H+ (R04955, EC 1.3.1.9). Catalysed by enoyl-[acyl-carrier protein] reductase I: fabI1, fabI2. Alternatively: Hexanoyl-[acp] + NADP+ <=> trans-Hex-2-enoyl-[acp] + NADPH + H+ (R04956, EC 1.3.1.10). Catalysed by enoyl-[acyl-carrier protein] reductase I: fabI1, fabI2.
9) Hexanoyl-[acp] + Malonyl-[acyl-carrier protein] => 3-Oxooctanoyl-[acp]. Hexanoyl-[acp] + Malonyl-[acyl-carrier protein] <=> 3-Oxooctanoyl-[acp] + CO2 + Acyl-carrier protein (R04957, EC 2.3.1.179, 2.3.1.41). Catalysed by 3-oxoacyl-[acyl-carrier-protein] synthase I: fabB; 3-oxoacyl-[acyl-carrier-protein] synthase II: fabF1, fabF3, fabF2.
10) 3-Oxooctanoyl-[acp] => (3R)-3-Hydroxyoctanoyl-[acyl-carrier protein]. (3R)-3-Hydroxyoctanoyl-[acyl-carrier protein] + NADP+ <=> 3-Oxooctanoyl-[acp] + NADPH + H+ (R04536, EC 1.1.1.100). Catalysed by 3-oxoacyl-[acyl-carrier protein] reductase: fabG.
11) (3R)-3-Hydroxyoctanoyl-[acyl-carrier protein] => trans-Oct-2-enoyl-[acp]. (3R)-3-Hydroxyoctanoyl-[acyl-carrier protein] <=> trans-Oct-2-enoyl-[acp] + H2O (R04537, EC 4.2.1.59). Catalysed by 3-hydroxyacyl-[acyl-carrier protein] dehydratase / trans-2-decenoyl-[acyl-carrier protein] isomerase: fabA; 3-hydroxyacyl-[acyl-carrier-protein] dehydratase: fabZ.
12) trans-Oct-2-enoyl-[acp] => Octanoyl-[acp]. Octanoyl-[acp] + NAD+ <=> trans-Oct-2-enoyl-[acp] + NADH + H+ (R04958, EC 1.3.1.9). Catalysed by enoyl-[acyl-carrier protein] reductase I: fabI1, fabI2. Alternatively: Octanoyl-[acp] + NADP+ <=> trans-Oct-2-enoyl-[acp] + NADPH + H+ (R04959, EC 1.3.1.10). Catalysed by enoyl-[acyl-carrier protein] reductase I: fabI1, fabI2.
13) Octanoyl-[acp] + Malonyl-[acyl-carrier protein] => 3-Oxodecanoyl-[acp]. Octanoyl-[acp] + Malonyl-[acyl-carrier protein] <=> 3-Oxodecanoyl-[acp] + CO2 + Acyl-carrier protein (R04960, EC 2.3.1.179, 2.3.1.41). Catalysed by 3-oxoacyl-[acyl-carrier-protein] synthase I: fabB; 3-oxoacyl-[acyl-carrier-protein] synthase II: fabF1, fabF3, fabF2.
14) 3-Oxodecanoyl-[acp] => (3R)-3-Hydroxydecanoyl-[acyl-carrier protein]. (3R)-3-Hydroxydecanoyl-[acyl-carrier protein] + NADP+ <=> 3-Oxodecanoyl-[acp] + NADPH (R04534, EC 1.1.1.100). Catalysed by 3-oxoacyl-[acyl-carrier protein] reductase: fabG.
15) (3R)-3-Hydroxydecanoyl-[acyl-carrier protein] => trans-Dec-2-enoyl-[acp]. (3R)-3-Hydroxydecanoyl-[acyl-carrier protein] <=> trans-Dec-2-enoyl-[acp] + H2O (R04535, EC 4.2.1.59). Catalysed by 3-hydroxyacyl-[acyl-carrier protein] dehydratase / trans-2-decenoyl-[acyl-carrier protein] isomerase: fabA; 3-hydroxyacyl-[acyl-carrier-protein] dehydratase: fabZ.
16) trans-Dec-2-enoyl-[acp] => Decanoyl-[acp]. Decanoyl-[acp] + NAD+ <=> trans-Dec-2-enoyl-[acp] + NADH + H+ (R04961, EC 1.3.1.9). Catalysed by enoyl-[acyl-carrier protein] reductase I: fabI1, fabI2. Alternatively: Decanoyl-[acp] + NADP+ <=> trans-Dec-2-enoyl-[acp] + NADPH + H+ (R04962, EC 1.3.1.10). Catalysed by enoyl-[acyl-carrier protein] reductase I: fabI1, fabI2.
17) Decanoyl-[acp] + Malonyl-[acyl-carrier protein] => 3-Oxododecanoyl-[acp]. Decanoyl-[acp] + Malonyl-[acyl-carrier protein] <=> 3-Oxododecanoyl-[acp] + CO2 + Acyl-carrier protein (R04963, EC 2.3.1.179, 2.3.1.41). Catalysed by 3-oxoacyl-[acyl-carrier-protein] synthase I: fabB; 3-oxoacyl-[acyl-carrier-protein] synthase II: fabF1, fabF3, fabF2.
18) 3-Oxododecanoyl-[acp] => (3R)-3-Hydroxydodecanoyl-[acyl-carrier protein]. (3R)-3-Hydroxydodecanoyl-[acyl-carrier protein] + NADP+ <=> 3-Oxododecanoyl-[acp] + NADPH + H+ (R04964, EC 1.1.1.100). Catalysed by 3-oxoacyl-[acyl-carrier protein] reductase: fabG.
19) (3R)-3-Hydroxydodecanoyl-[acyl-carrier protein] => trans-Dodec-2-enoyl-[acp]. (3R)-3-Hydroxydodecanoyl-[acyl-carrier protein] <=> trans-Dodec-2-enoyl-[acp] + H2O (R04965, EC 4.2.1.59). Catalysed by 3-hydroxyacyl-[acyl-carrier protein] dehydratase / trans-2-decenoyl-[acyl-carrier protein] isomerase: fabA; 3-hydroxyacyl-[acyl-carrier-protein] dehydratase: fabZ.
20) trans-Dodec-2-enoyl-[acp] => Dodecanoyl-[acyl-carrier protein]. Dodecanoyl-[acyl-carrier protein] + NAD+ <=> trans-Dodec-2-enoyl-[acp] + NADH + H+ (R04724, EC 1.3.1.9). Catalysed by enoyl-[acyl-carrier protein] reductase I: fabI1, fabI2. Alternatively: Dodecanoyl-[acyl-carrier protein] + NADP+ <=> trans-Dodec-2-enoyl-[acp] + NADPH + H+ (R04725, EC 1.3.1.10). Catalysed by enoyl-[acyl-carrier protein] reductase I: fabI1, fabI2.
21) Dodecanoyl-[acyl-carrier protein] + Malonyl-[acyl-carrier protein] => 3-Oxotetradecanoyl-[acp]. Dodecanoyl-[acyl-carrier protein] + Malonyl-[acyl-carrier protein] <=> 3-Oxotetradecanoyl-[acp] + CO2 + Acyl-carrier protein (R04726, EC 2.3.1.179, 2.3.1.41). Catalysed by 3-oxoacyl-[acyl-carrier-protein] synthase I: fabB; 3-oxoacyl-[acyl-carrier-protein] synthase II: fabF1, fabF3, fabF2.
22) 3-Oxotetradecanoyl-[acp] => (3R)-3-Hydroxytetradecanoyl-[acyl-carrier protein]. (3R)-3-Hydroxytetradecanoyl-[acyl-carrier protein] + NADP+ <=> 3-Oxotetradecanoyl-[acp] + NADPH + H+ (R04566, EC 1.1.1.100). Catalysed by 3-oxoacyl-[acyl-carrier protein] reductase: fabG.
23) (3R)-3-Hydroxytetradecanoyl-[acyl-carrier protein] => trans-Tetradec-2-enoyl-[acp]. (3R)-3-Hydroxytetradecanoyl-[acyl-carrier protein] <=> trans-Tetradec-2-enoyl-[acp] + H2O (R04568, EC 4.2.1.59). Catalysed by 3-hydroxyacyl-[acyl-carrier protein] dehydratase / trans-2-decenoyl-[acyl-carrier protein] isomerase: fabA; 3-hydroxyacyl-[acyl-carrier-protein] dehydratase: fabZ.
24) trans-Tetradec-2-enoyl-[acp] => Tetradecanoyl-[acp]. Tetradecanoyl-[acp] + NAD+ <=> trans-Tetradec-2-enoyl-[acp] + NADH + H+ (R04966, EC 1.3.1.9). Catalysed by enoyl-[acyl-carrier protein] reductase I: fabI1, fabI2. Alternatively: Tetradecanoyl-[acp] + NADP+ <=> trans-Tetradec-2-enoyl-[acp] + NADPH + H+ (R04967, EC 1.3.1.10). Catalysed by enoyl-[acyl-carrier protein] reductase I: fabI1, fabI2.
25) Tetradecanoyl-[acp] + Malonyl-[acyl-carrier protein] => 3-Oxohexadecanoyl-[acp]. Tetradecanoyl-[acp] + Malonyl-[acyl-carrier protein] <=> 3-Oxohexadecanoyl-[acp] + CO2 + Acyl-carrier protein (R04968, EC 2.3.1.179, 2.3.1.41). Catalysed by 3-oxoacyl-[acyl-carrier-protein] synthase I: fabB; 3-oxoacyl-[acyl-carrier-protein] synthase II: fabF1, fabF3, fabF2.
26) 3-Oxohexadecanoyl-[acp] => (3R)-3-Hydroxypalmitoyl-[acyl-carrier protein]. (3R)-3-Hydroxypalmitoyl-[acyl-carrier protein] + NADP+ <=> 3-Oxohexadecanoyl-[acp] + NADPH + H+ (R04543, EC 1.1.1.100). Catalysed by 3-oxoacyl-[acyl-carrier protein] reductase: fabG.
27) (3R)-3-Hydroxypalmitoyl-[acyl-carrier protein] => trans-Hexadec-2-enoyl-[acp]. (3R)-3-Hydroxypalmitoyl-[acyl-carrier protein] <=> trans-Hexadec-2-enoyl-[acp] + H2O (R04544, EC 4.2.1.59). Catalysed by 3-hydroxyacyl-[acyl-carrier protein] dehydratase / trans-2-decenoyl-[acyl-carrier protein] isomerase: fabA; 3-hydroxyacyl-[acyl-carrier-protein] dehydratase: fabZ.
28) trans-Hexadec-2-enoyl-[acp] => Hexadecanoyl-[acp]. Hexadecanoyl-[acp] + NAD+ <=> trans-Hexadec-2-enoyl-[acp] + NADH + H+ (R04969, EC 1.3.1.9). Catalysed by enoyl-[acyl-carrier protein] reductase I: fabI1, fabI2. Alternatively: Hexadecanoyl-[acp] + NADP+ <=> trans-Hexadec-2-enoyl-[acp] + NADPH + H+ (R04970, EC 1.3.1.10). Catalysed by enoyl-[acyl-carrier protein] reductase I: fabI1, fabI2.

[Fatty acid biosynthesis, initiation (module M00082, complete in this genome)]
1) Acetyl-CoA => Malonyl-CoA. ATP + Acetyl-CoA + HCO3- <=> ADP + Orthophosphate + Malonyl-CoA (R00742, EC 6.4.1.2). Catalysed by acetyl-CoA carboxylase, biotin carboxylase subunit: accC (PRJBM_00786); acetyl-CoA carboxylase carboxyl transferase subunit alpha: accA (PRJBM_01621); acetyl-CoA carboxylase carboxyl transferase subunit beta: accD (PRJBM_00038); acetyl-CoA carboxylase biotin carboxyl carrier protein: accB (PRJBM_00787).
2) Malonyl-CoA => Malonyl-[acyl-carrier protein]. Malonyl-CoA + Acyl-carrier protein <=> CoA + Malonyl-[acyl-carrier protein] (R01626, EC 2.3.1.39). Catalysed by [acyl-carrier-protein] S-malonyltransferase: fabD (PRJBM_00542).
3) From the substrate of step 1: Acetyl-CoA => Acetyl-[acyl-carrier protein]. Reaction R01624.
4) Acetyl-[acyl-carrier protein] + Malonyl-[acyl-carrier protein] => Acetoacetyl-[acp]. Reaction R04355 (fabB, fabF1, fabF3, fabF2), as in step 1 of module M00083.
* Alternative to steps 3-4: Acetyl-CoA + Malonyl-[acyl-carrier protein] => Acetoacetyl-[acp]. Acetyl-CoA + Malonyl-[acyl-carrier protein] <=> Acetoacetyl-[acp] + CoA + CO2 (R10707, EC 2.3.1.180). Catalysed by 3-oxoacyl-[acyl-carrier-protein] synthase III: fabH (PRJBM_00752).

[Further reactions]
* Hexadecanoyl-[acp] => 3-Oxostearoyl-[acp]. Hexadecanoyl-[acp] + Malonyl-[acyl-carrier protein] <=> 3-Oxostearoyl-[acp] + Acyl-carrier protein + CO2 (R07762, EC 2.3.1.179, 2.3.1.41). Catalysed by 3-oxoacyl-[acyl-carrier-protein] synthase I: fabB; 3-oxoacyl-[acyl-carrier-protein] synthase II: fabF1, fabF3, fabF2.
* 3-Oxostearoyl-[acp] => (3R)-3-Hydroxyoctadecanoyl-[acyl-carrier protein]. 3-Oxostearoyl-[acp] + NADPH + H+ <=> (3R)-3-Hydroxyoctadecanoyl-[acyl-carrier protein] + NADP+ (R07763, EC 1.1.1.100). Catalysed by 3-oxoacyl-[acyl-carrier protein] reductase: fabG.
* (3R)-3-Hydroxyoctadecanoyl-[acyl-carrier protein] => (2E)-Octadecenoyl-[acp]. (3R)-3-Hydroxyoctadecanoyl-[acyl-carrier protein] <=> (2E)-Octadecenoyl-[acp] + H2O (R07764, EC 2.3.1.-, 4.2.1.-). Catalysed by 3-hydroxyacyl-[acyl-carrier-protein] dehydratase: fabZ.
* (2E)-Octadecenoyl-[acp] => Octadecanoyl-[acyl-carrier protein]. (2E)-Octadecenoyl-[acp] + NADH + H+ <=> Octadecanoyl-[acyl-carrier protein] + NAD+ (R07765, EC 1.3.1.9). Catalysed by enoyl-[acyl-carrier protein] reductase I: fabI1, fabI2.

[Modules complete in this genome]
* Fatty acid biosynthesis, initiation (M00082)
* Fatty acid biosynthesis, elongation (M00083)
